One subsystem of AGORA2 Streptococcus mutans TCI 125, a genome-scale metabolic model of Streptococcus mutans TCI 125, version 2.01: 6 reactions and 9 genes.

- S-Alkyl-L-cysteine S-oxide ⇌ 2-aminoacrylic acid + Alkyl sulfenate in the cytosol. S-Alkyl-L-cysteine S-oxide alkyl-sulfenate-lyase, encoded by WP_032505897.1 or K75_RS0106465.
- 2 Aryl thiol + Hydroperoxide ⇌ H2O + alcohol + Oxidized thiol-containing reductant (R-S-S-R) in the cytosol. thiol-containing-reductant:hydroperoxide oxidoreductase, encoded by ahpC.
- Acetoacetate + Coenzyme M + NADP+ ⇌ CO2 + NADPH + 2-(2-Oxopropylthio)ethanesulfonate in the cytosol. 2-mercaptoethanesulfonate,acetoacetate:NADP+ oxidoreductase, encoded by WP_002267025.1.
- H+ + NADPH + Oxidized thioredoxin ⇌ NADP+ + Reduced thioredoxin in the cytosol. Thioredoxin reductase (EC 1.8.1.9), encoded by K75_RS0102025 or K75_RS0103840.
- 2 Reduced glutathione + thiosulfate(2-) ⇌ Oxidized glutathione + Hydrogen sulfide + Sulfite in the cytosol. Thiosulfate thiol sulfurtransferase, encoded by I6L88_RS07735 or K75_RS0104650 or I6L88_RS04155.
- Hydrogen sulfide + 2 O2 → 2 H+ + sulfate in the cytosol. Hydrogen sulfide oxidation, no gene assigned.

Subsystem: Sulfur metabolism